One subsystem of iRHx_sap_KO_ppc.smbl (St659/SodalisFBAEvolution), a genome-scale metabolic model of an organism or community that the file does not name: 8 reactions.
The model file names no subsystems; reactions are grouped by the subsystem or pathway that their identifiers have in BiGG, VMH, KEGG or MetaCyc, so a group may be only a fragment of its pathway.

reaction | equation | compartment | EC | gene rule | PMID
S-adenosylhomocysteine nucleosidase | S-Adenosyl-L-homocysteine + H2O => Adenine + S-Ribosyl-L-homocysteine | cytosol | 3.2.2.9 | - | -
S-ribosylhomocysteine cleavage enzyme | S-Ribosyl-L-homocysteine => 4,5-dihydroxy-2,3-pentanedione + L-Homocysteine | cytosol | 4.4.1.21 | - | -
Methionine synthase | 5-Methyltetrahydrofolate + L-Homocysteine => H+ + L-Methionine + 5,6,7,8-Tetrahydrofolate | cytosol | 2.1.1.13 | - | -
Methionine adenosyltransferase | ATP C10H12N5O13P3 + H2O + L-Methionine => S-Adenosyl-L-methionine + Phosphate + Diphosphate | cytosol | 2.5.1.6 | - | -
Homoserine O-succinyltransferase | L-Homoserine + Succinyl-CoA => CoA + O-Succinyl-L-homoserine | cytosol | 2.3.1.46 | - | -
O-succinylhomoserine lyase (L-cysteine) | L-Cysteine + O-Succinyl-L-homoserine => L-Cystathionine + H+ + Succinate | cytosol | 2.5.1.48 | - | -
Cystathionine b-lyase | L-Cystathionine + H2O => L-Homocysteine + Ammonium + Pyruvate | cytosol | 4.4.1.8 | - | -
L-methionine-S-oxide reductase | L-Methionine Sulfoxide + Reduced thioredoxin => H2O + L-Methionine + Oxidized thioredoxin | cytosol | 1.8.4.13, 1.8.4.14 | - | -

Subsystem: Methionine Metabolism